One subsystem of Rhodobacter sphaeroides ATCC 17029 (jmcamza/biotech-strains-gems), a genome-scale metabolic model of Cereibacter sphaeroides ATCC 17029: 3 reactions and 1 gene.
The model file names no subsystems; reactions are grouped by the subsystem or pathway that their identifiers have in BiGG, VMH, KEGG or MetaCyc, so a group may be only a fragment of its pathway.

reaction | equation | compartment | EC | gene rule | PMID
4 carboxy 2 hydroxymuconate 6 semialdehyde dehydrogenase | H2O + Nicotinamide adenine dinucleotide + 2-Hydroxy-5-carboxymethylmuconate-Semialdehyde -> 2 H+ + Nicotinamide adenine dinucleotide - reduced + 5-Carboxymethyl-2-hydroxymuconate | cytosol | 1.2.1.60 | - | -
2-hydroxyhepta-2,4-diene-1,7-dioate isomerase | 2-Hydroxyhepta-2-4-dienedioate <-> 2-Oxohept-3-ene-1,7-dioate | cytosol | - | WP_011841246.1 | -
2-oxo-hept-3-ene-1,7-dioate hydratase | H2O + 2-Oxohept-3-ene-1,7-dioate -> 2,4-Dihydroxyhept-2-enedioate | cytosol | 4.2.1.- | - | -

Subsystem: Tyrosine metabolism